Starch and sucrose metabolism - Mycobacterium tuberculosis variant bovis AF2122/97
KEGG pathway mbo00500
Organism: Mycobacterium tuberculosis variant bovis AF2122/97 (Prokaryotes > Bacteria > Actinomycetota > Mycobacterium)
Projected from a reference pathway through KEGG orthologs, so not all of it need apply to this organism.
Class: Metabolism > Carbohydrate metabolism

Glycogen biosynthesis, glucose-1P => glycogen/starch (module M00854, complete in this genome):
1) D-Glucose 1-phosphate => UDP-glucose. UTP + D-Glucose 1-phosphate <=> Diphosphate + UDP-glucose (R00289, EC 2.7.7.9). Catalysed by UTP--glucose-1-phosphate uridylyltransferase: galU (BQ2027_MB1020).
2) UDP-glucose => Amylose. UDP-glucose + Amylose <=> UDP + Amylose (R00292, EC 2.4.1.11). Catalysed by glycogen synthase: BQ2027_MB3058.
3) From the substrate of step 1: D-Glucose 1-phosphate => ADP-glucose. ATP + D-Glucose 1-phosphate <=> Diphosphate + ADP-glucose (R00948, EC 2.7.7.27). Catalysed by glucose-1-phosphate adenylyltransferase: glgC (BQ2027_MB1245).
4) ADP-glucose => Amylose. Reaction R02421. No gene is listed for this step.
5) Amylose <=> Starch (R02110, EC 2.4.1.18). Catalysed by 1,4-alpha-glucan branching enzyme: glgB (BQ2027_MB1361C); 1,4-alpha-glucan branching enzyme: BQ2027_MB3057.

Trehalose biosynthesis, D-glucose-1P => trehalose (module M00565, partly present):
1) D-Glucose 1-phosphate => ADP-glucose. Reaction R00948 (glgC), as in step 3 of module M00854.
2) ADP-glucose => Amylose. Reaction R02421. No gene is listed for this step.
3) Amylose => Starch. Reaction R02110 (glgB, BQ2027_MB3057), as in step 5 of module M00854.
4) Starch => Maltodextrin. Starch + n H2O <=> (n+1) Maltodextrin (R11261, EC 3.2.1.68). Catalysed by isoamylase: treX (BQ2027_MB1591C).
5) Maltodextrin <=> 1-alpha-D-[(1->4)-alpha-D-Glucosyl](n-1)-alpha-D-glucopyranoside. Reaction R01824. No gene is listed for this step.
6) 1-alpha-D-[(1->4)-alpha-D-Glucosyl](n-1)-alpha-D-glucopyranoside => alpha,alpha-Trehalose. 1-alpha-D-[(1->4)-alpha-D-Glucosyl](n-1)-alpha-D-glucopyranoside + H2O <=> alpha,alpha-Trehalose + Maltodextrin (R11256, EC 3.2.1.141). Catalysed by maltooligosyltrehalose trehalohydrolase: treZ (BQ2027_MB1588C).

Glycogen degradation, glycogen => glucose-6P (module M00855, partly present):
1) Starch => D-Glucose 1-phosphate. Starch + Orthophosphate <=> Amylose + D-Glucose 1-phosphate (R02111, EC 2.4.1.1). Catalysed by glycogen phosphorylase: glgP (BQ2027_MB1363); 4-alpha-glucanotransferase: malQ (BQ2027_MB1810C).
2) D-Glucose 1-phosphate <=> D-Glucose 6-phosphate (R08639, EC 5.4.2.2). Catalysed by phosphoglucomutase: pgmA (BQ2027_MB3095C).

Further reactions:
- D-Glucose => D-Glucose 6-phosphate. ATP + D-Glucose <=> ADP + D-Glucose 6-phosphate (R00299, EC 2.7.1.2). Catalysed by glucokinase: BQ2027_MB0669.
- alpha,alpha-Trehalose => D-Glucose. alpha,alpha-Trehalose + H2O <=> 2 D-Glucose (R00010, EC 3.2.1.28). Catalysed by alpha,alpha-trehalase: otsB1 (BQ2027_MB2029); alpha,alpha-trehalase: BQ2027_MB2425.
- D-Glucose 6-phosphate <=> D-Fructose 6-phosphate (R00771, EC 5.3.1.9). Catalysed by glucose-6-phosphate isomerase: pgi (BQ2027_MB0971C).
- UDP-glucose + D-Glucose 6-phosphate => alpha,alpha'-Trehalose 6-phosphate. UDP-glucose + alpha-D-Glucose 6-phosphate <=> UDP + alpha,alpha'-Trehalose 6-phosphate (R02737, EC 2.4.1.15). Catalysed by trehalose 6-phosphate synthase: otsA (BQ2027_MB3520).
- alpha,alpha'-Trehalose 6-phosphate => alpha,alpha-Trehalose. alpha,alpha'-Trehalose 6-phosphate + H2O <=> alpha,alpha-Trehalose + Orthophosphate (R02778, EC 3.1.3.12). Catalysed by trehalose 6-phosphate phosphatase: otsB2 (BQ2027_MB3407).
- D-Glucose 1-phosphate + ADP-glucose => alpha-Maltose 1-phosphate. ADP-glucose + D-Glucose 1-phosphate <=> ADP + alpha-Maltose 1-phosphate (R11530, EC 2.4.1.342). Catalysed by alpha-maltose-1-phosphate synthase: glga (BQ2027_MB1244C).
- alpha-Maltose 1-phosphate => Amylose. alpha-Maltose 1-phosphate + Amylose(n) <=> Orthophosphate + Amylose(n+2) (R09994, EC 2.4.99.16). Catalysed by starch synthase (maltosyl-transferring): glgE (BQ2027_MB1362C).
- Cellobiose => D-Glucose. Cellobiose + H2O <=> 2 D-Glucose (R00306, EC 3.2.1.21). Catalysed by beta-glucosidase: bglS (BQ2027_MB0192).
- Cellulose => Cellodextrin. Cellulose + H2O <=> Cellulose + Cellodextrin (R11307, EC 3.2.1.4). Catalysed by endoglucanase: celA1 (BQ2027_MB0063), celA2a (BQ2027_MB1119), celA2b (BQ2027_MB1120).
- Cellodextrin => Cellobiose + D-Glucose. Cellodextrin + (n-2) H2O <=> (n-2) D-Glucose + Cellobiose (R02887, EC 3.2.1.21). Catalysed by beta-glucosidase: bglS.
- Cellodextrin <=> Cellobiose (R11308, EC 3.2.1.4). Catalysed by endoglucanase: celA1, celA2a, celA2b.
- Starch <=> Dextrin + Maltose (R02112, EC 3.2.1.1). Catalysed by maltose alpha-D-glucosyltransferase / alpha-amylase: treS (BQ2027_MB0131).
- Maltose => D-Glucose. Maltose + H2O <=> 2 D-Glucose (R00028, EC 3.2.1.20). Catalysed by alpha-glucosidase: aglA (BQ2027_MB2498).
- Maltose <=> alpha,alpha-Trehalose (R01557, EC 5.4.99.16). Catalysed by maltose alpha-D-glucosyltransferase / alpha-amylase: treS.
- Maltose => D-Glucose + Amylose. Amylose + n D-Glucose <=> n Maltose (R05196, EC 2.4.1.25). Catalysed by 4-alpha-glucanotransferase: malQ.
- Maltose => alpha-Maltose 1-phosphate. ATP + Maltose <=> ADP + alpha-Maltose 1-phosphate (R09945, EC 2.7.1.175). Catalysed by maltokinase: mak (BQ2027_MB0132).
- Maltodextrin => Maltose. Maltodextrin + H2O <=> Maltose (R11262, EC 3.2.1.1). Catalysed by maltose alpha-D-glucosyltransferase / alpha-amylase: treS.
- Sucrose => D-Glucose + D-Fructose. Sucrose + H2O <=> D-Fructose + D-Glucose (R00801, EC 3.2.1.20). Catalysed by alpha-glucosidase: aglA.
- beta-D-Glucoside => D-Glucose. beta-D-Glucoside + H2O <=> D-Glucose + ROH (R03527, EC 3.2.1.21). Catalysed by beta-glucosidase: bglS.

Modules complete in this genome:
- Glycogen biosynthesis, glucose-1P => glycogen/starch (M00854)
